Cardiolipin Biosynthesis CL(i-12:0/a-13:0/i-14:0/i-18:0)[rac] (SMP0408350)

Organism: Mus musculus
Category: Metabolite Pathway / Metabolic

Description
Cardiolipin (CL) is an important component of the inner mitochondrial membrane where it constitutes about 20% of the total lipid composition. It is essential for the optimal function of numerous enzymes that are involved in mitochondrial energy metabolism (Wikipedia). Cardiolipin biosynthesis occurs mainly in the mitochondria, but there also exists an alternative synthesis route for CDP-diacylglycerol that takes place in the endoplasmic reticulum. This second route may supplement this pathway. All membrane-localized enzymes are coloured dark green in the image. First, dihydroxyacetone phosphate (or glycerone phosphate) from glycolysis is used by the cytosolic enzyme glycerol-3-phosphate dehydrogenase [NAD(+)] to synthesize sn-glycerol 3-phosphate. Second, the mitochondrial outer membrane enzyme glycerol-3-phosphate acyltransferase esterifies an acyl-group to the sn-1 position of sn-glycerol 3-phosphate to form 1-acyl-sn-glycerol 3-phosphate (lysophosphatidic acid or LPA). Third, the enzyme 1-acyl-sn-glycerol-3-phosphate acyltransferase converts LPA into phosphatidic acid (PA or 1,2-diacyl-sn-glycerol 3-phosphate) by esterifying an acyl-group to the sn-2 position of the glycerol backbone. PA is then transferred to the inner mitochondrial membrane to continue cardiolipin synthesis. Fourth, magnesium-dependent phosphatidate cytidylyltransferase catalyzes the conversion of PA into CDP-diacylglycerol. Fifth, CDP-diacylglycerol--glycerol-3-phosphate 3-phosphatidyltransferase synthesizes phosphatidylglycerophosphate (PGP). Sixth, phosphatidylglycerophosphatase and protein-tyrosine phosphatase dephosphorylates PGP to form phosphatidylglycerol (PG). Last, cardiolipin synthase catalyzes the synthesis of cardiolipin by transferring a phosphatidyl group from a second CDP-diacylglycerol to PG. It requires a divalent metal cation cofactor.

References
PMID 3027100, PMID 3755721, PMID 3015943, PMID 1721057, PMID 16682971, PMID 16141072